AGORA2 Clostridioides difficile CD37: Bile acid metabolism
Organism: Clostridioides difficile CD37
10 reactions and 26 genes.

1. NAD(H)-dependent delta6-hydroxysteroid reductase, cholate 7-alpha/beta dehydroxylation pathway
   3-dehydro-delta-4,6-Deoxycholate + H+ + NADH <=> 3-dehydro-delta-4-Deoxycholate + NAD+  (cytosol)
   Genes: 1125976.4.709_17_18.peg or 1125976.4.709_17_18.peg

2. NAD(H)-dependent delta6-hydroxysteroid reductase, allo-DCA forming, cholate 7-alpha/beta dehydroxylation pathway
   3-dehydro-delta-4-Deoxycholate + H+ + NADH <=> 3-dehydro-Deoxycholate + NAD+  (cytosol)
   Genes: 1125976.4.709_17_18.peg or 1125976.4.709_17_18.peg

3. NAD(H)-dependent delta4-hydroxysteroid reductase, allo-DCA forming, cholate 7-alpha/beta dehydroxylation pathway
   3-dehydro-Deoxycholate + H+ + NADH <=> Allodeoxycholic acid + NAD+  (cytosol)
   Genes: 1125976.4.709_17_18.peg or 1125976.4.709_17_18.peg

4. NAD(H)-dependent delta4-hydroxysteroid reductase, cholate 7-alpha/beta dehydroxylation pathway
   3-dehydro-delta-4-Deoxycholate + H+ + NADH <=> 3-dehydro-Deoxycholate + NAD+  (cytosol)
   Genes: 1125976.4.709_17_18.peg or 1125976.4.709_17_18.peg

5. NAD(H)-dependent delta6-hydroxysteroid reductase, chenodeoxycholate & ursodeoxycholate 7-alpha/beta dehydroxylation pathway
   3-dehydro-delta-4,6-Lithocholate + H+ + NADH <=> 3-dehydro-delta-4-Lithocholate + NAD+  (cytosol)
   Genes: 1125976.4.709_17_18.peg or 1125976.4.709_17_18.peg

6. NAD(H)-dependent delta6-hydroxysteroid reductase, allo-LCA forming, chenodeoxycholate & ursodeoxycholate 7-alpha/beta dehydroxyl... <Preview truncated at 128 characters>
   3-dehydro-delta-4-Lithocholate + H+ + NADH <=> 3-dehydro-Lithocholate + NAD+  (cytosol)
   Genes: 1125976.4.709_17_18.peg or 1125976.4.709_17_18.peg

7. NAD(H)-dependent delta4-hydroxysteroid reductase, allo-LCA forming, chenodeoxycholate & ursodeoxycholate 7-alpha/beta dehydroxyl... <Preview truncated at 128 characters>
   3-dehydro-Lithocholate + H+ + NADH <=> Allolithocholic acid + NAD+  (cytosol)
   Genes: 1125976.4.709_17_18.peg or 1125976.4.709_17_18.peg

8. NAD(H)-dependent delta4-hydroxysteroid reductase, chenodeoxycholate & ursodeoxycholate 7-alpha/beta dehydroxylation pathway
   3-dehydro-delta-4-Lithocholate + H+ + NADH <=> 3-dehydro-Lithocholate + NAD+  (cytosol)
   Genes: 1125976.4.709_17_18.peg or 1125976.4.709_17_18.peg

9. Glycodeoxycholate hydrolysis by bile salt hydrolase (EC 3.5.1.24)
   Glycodeoxycholic Acid + H2O => deoxycholic acid + Glycine + H+  (extracellular space)
   Genes: MUI_RS0101470 or MUI_RS0110670 or WP_009897942.1 or MUI_RS0108210 or MUI_RS0116915 or MUI_RS0108190 or MUI_RS0108155 or MUI_RS0118055 or MUI_RS0104165 or MUI_RS0108230 or KNZ77_RS10680 or MUI_RS0108040 or MUI_RS0105010 or MUI_RS0108165 or MUI_RS0102080 or KNZ77_RS04260 or MUI_RS0108205 or MUI_RS0109940 or MUI_RS0107905 or MUI_RS0106105 or WP_004454121.1 or MUI_RS0107040 or MUI_RS0108215 or MUI_RS0108180 or MUI_RS0110685

10. Taurodeoxycholate hydrolysis by bile salt hydrolase (EC 3.5.1.24)
   H2O + Taurodeoxycholic acid => deoxycholic acid + Taurine  (extracellular space)
   Genes: MUI_RS0108230 or MUI_RS0108040 or KNZ77_RS10680 or MUI_RS0108155 or MUI_RS0118055 or MUI_RS0104165 or MUI_RS0110670 or MUI_RS0101470 or MUI_RS0116915 or MUI_RS0108210 or MUI_RS0108190 or WP_009897942.1 or MUI_RS0108180 or MUI_RS0108215 or MUI_RS0110685 or MUI_RS0107040 or WP_004454121.1 or MUI_RS0106105 or MUI_RS0107905 or KNZ77_RS04260 or MUI_RS0108205 or MUI_RS0109940 or MUI_RS0105010 or MUI_RS0102080 or MUI_RS0108165

Genes: 1125976.4.709_17_18.peg, MUI_RS0101470, MUI_RS0110670, WP_009897942.1, MUI_RS0108210, MUI_RS0116915, MUI_RS0108190, MUI_RS0108155, MUI_RS0118055, MUI_RS0104165, MUI_RS0108230, KNZ77_RS10680, MUI_RS0108040, MUI_RS0105010, MUI_RS0108165, MUI_RS0102080, KNZ77_RS04260, MUI_RS0108205, MUI_RS0109940, MUI_RS0107905, MUI_RS0106105, WP_004454121.1, MUI_RS0107040, MUI_RS0108215, MUI_RS0108180, MUI_RS0110685